One subsystem of tarmodelspombe (hongzhonglu/AlphaGEM), a genome-scale metabolic model of an organism or community that the file does not name: 10 reactions and 7 genes.

reaction | equation | compartment | EC | gene rule | PMID
catalase | 2 hydrogen peroxide -> 2 H2O + oxygen | cytosol | 1.11.1.6 | P55306 | 3536508
catalase | 2 hydrogen peroxide -> 2 H2O + oxygen | compartment p | 1.11.1.6 | P55306 | 9931255
formate dehydrogenase | formate + NAD -> carbon dioxide + NADH | cytosol | 1.2.1.2 | Q9P7Q1 or Q9P7P8 or O94574 or O14075 | -
isocitrate lyase | isocitrate -> glyoxylate + succinate | cytosol | 4.1.3.1, 4.1.3.30 | Q9P6J1 | -
Glycolate:NAD+ oxidoreductase | NAD + glycolate <-> glyoxylate + H+ + NADH | cytosol | 1.1.1.26 | O94574 or Q9P7Q1 or Q9P7P8 or O14075 | -
3-oxalomalate glyoxylate-lyase (oxaloacetate-forming) | 3-oxalomalate(3-) <-> glyoxylate + oxaloacetate | cytosol | 4.1.3.13 | - | -
seed:rxn00681 | coenzyme A + H+ + 2-hydroxyglutarate <-> glyoxylate + H2O + propionyl-CoA | cytosol | - | - | -
malate/beta-methylmalate synthase | glyoxylate + H2O + propionyl-CoA -> coenzyme A + H+ + (2R,3S)-3-methylmalate | cytosol | 2.3.3.- | - | -
oxalate:CoA ligase (AMP-forming) | ATP + coenzyme A + Oxalate <-> AMP + diphosphate + Oxalyl-CoA | compartment p | 6.-.-.- | O74976 | -
2-phosphoglycolate phosphohydrolase | H2O + 2-phosphoglycolate -> phosphate + glycolate | cytosol | 3.1.3.18 | - | -

Genes: P55306, Q9P7Q1, Q9P7P8, O94574, O14075, Q9P6J1, O74976

Subsystem: Glyoxylate and dicarboxylate metabolism